Reactions with no subsystem in an organism or community that the file does not name (part 1 of 2)
Subsystem of Bacteroides_59 (cgj-tang/MAMBO_MCMC_run), a genome-scale metabolic model of an organism or community that the file does not name. It holds 293 reactions and 215 genes.

- H2O + H+ + met-L-ala-L <-> L-Alanine + L-Methionine in the cytosol_0. aminopeptidase, encoded by ((kb|g.1678.peg.194) or (kb|g.1678.peg.1703)) or ((kb|g.1678.peg.1270) or (kb|g.1678.peg.418)).
- H2O + ala-L-Thr-L <-> L-Alanine + L-Threonine in the cytosol_0. aminopeptidase, encoded by ((kb|g.1678.peg.1270) or (kb|g.1678.peg.418)) or ((kb|g.1678.peg.194) or (kb|g.1678.peg.1703)).
- H2O + N-Acetylmuramoyl-Ala <-> L-Alanine + N-Acetyl-D-muramoate in the cytosol_0. N-Acetylmuramoyl-Ala amidohydrolase (EC 3.5.1.28), encoded by kb|g.1678.peg.2833.
- H2O + ala-L-glu-L <-> L-Glutamate + L-Alanine in the cytosol_0. aminopeptidase, encoded by ((kb|g.1678.peg.1270) or (kb|g.1678.peg.418)) or ((kb|g.1678.peg.194) or (kb|g.1678.peg.1703)).
- H2O + gly-glu-L <-> L-Glutamate + Glycine in the cytosol_0. aminopeptidase, encoded by ((kb|g.1678.peg.1270) or (kb|g.1678.peg.418)) or ((kb|g.1678.peg.194) or (kb|g.1678.peg.1703)).
- H2O + 2 ATP + 2 L-Glutamine + Hydrogenobyrinate <-> 2 ADP + PPi + 2 L-Glutamate + Hydrogenobyrinate diamide in the cytosol_0. Hydrogenobyrinate  <=> Hydrogenobyrinate a,c diamide, encoded by (kb|g.1678.peg.1377) or (kb|g.1678.peg.1728).
- 2-Oxoglutarate + 4-Hydroxy-L-glutamate <-> L-Glutamate + 4-Hydroxy-2-oxoglutarate in the cytosol_0. 4-Hydroxy-L-glutamate:2-oxoglutarate aminotransferase (EC 2.6.1.23), encoded by (kb|g.1678.peg.61) or (kb|g.1678.peg.1297) or (kb|g.1678.peg.2517).
- ATP + L-Glutamate + 10-Formyltetrahydrofolate -> ADP + Phosphate + H+ + 10-Formyl-THF-L-glutamate in the cytosol_0. 10-Formyltetrahydrofolate:L-glutamate ligase (ADP-forming) (EC 6.3.2.12, 6.3.2.17), encoded by (kb|g.1678.peg.2827) and (kb|g.1678.peg.2827).
- 35.5403 H2O + 40.1102 ATP + 0.00309647 NAD + 0.00309647 NADP + 0.00309647 CoA + 0.00309647 FAD + 0.00309647 Pyridoxal phosphate + 0.00309647 S-Adenosyl-L-methionine + 0.219088 L-Glutamate + 0.00309647 Heme + 0.00309647 Mn2+ + 0.50987 Glycine + 0.00309647 Zn2+ + 0.427934 L-Alanine + 0.135407 GTP + 0.285438 L-Lysine + 0.200831 L-Aspartate + 0.00309647 GSH + 0.00309647 Sulfate + 0.246697 L-Arginine + 0.0841036 CTP + 0.219088 L-Glutamine + 0.179456 L-Serine + 0.00309647 TPP + 0.00309647 Cu2+ + 0.127801 L-Methionine + 0.0908319 UTP + 0.00309647 Ca2+ + 0.0472019 L-Tryptophan + 0.154519 L-Phenylalanine + 0.120677 L-Tyrosine + 0.0761465 L-Cysteine + 0.00309647 Tetrahydrofolate + 0.00309647 Cl- + 0.375389 L-Leucine + 0.0186416 dATP + 0.00309647 Putrescine + 0.0792636 L-Histidine + 0.184355 L-Proline + 0.200831 L-Asparagine + 0.00309647 Co2+ + 0.352233 L-Valine + 0.211073 L-Threonine + 0.00309647 Calomide + 0.00309647 10-Formyltetrahydrofolate + 0.00309647 K+ + 0.00309647 Riboflavin + 0.0134025 dGTP + 0.00309647 Mg + 0.00309647 Spermidine + 0.241799 L-Isoleucine + 0.00309647 5-Methyltetrahydrofolate + 0.0134025 dCTP + 0.0186416 TTP + 0.00309647 Siroheme + 0.0250106 Bactoprenyl diphosphate + 0.00309647 Fe2+ + 0.00309647 fe3 + 0.00309647 ACP + 0.00309647 2-Demethylmenaquinone 8 + 0.0250106 core oligosaccharide lipid A + 0.00309647 Menaquinone 8 + 0.010648 phosphatidylethanolamine dioctadecanoyl + 0.010648 Phosphatidylglycerol dioctadecanoyl + 0.00309647 Ubiquinone-8 + 0.0250106 Peptidoglycan polymer (n subunits) + 0.010648 Diisoheptadecanoylphosphatidylethanolamine + 0.010648 Dianteisoheptadecanoylphosphatidylethanolamine + 0.010648 Diisoheptadecanoylphosphatidylglycerol + 0.010648 Dianteisoheptadecanoylphosphatidylglycerol + 0.010648 Stearoylcardiolipin (B. subtilis) + 0.010648 Isoheptadecanoylcardiolipin (B. subtilis) + 0.010648 Anteisoheptadecanoylcardiolipin (B. subtilis) + Protein biosynthesis + DNA replication + RNA transcription -> 40 ADP + 39.9969 Phosphate + 0.484606 PPi + 40 H+ + 0.00309647 Dimethylbenzimidazole + 0.00309647 Cobinamide + Biomass + 0.00309647 apo-ACP + 0.0250106 Peptidoglycan polymer (n-1 subunits) in the cytosol_0. GramNegativeBiomass auto biomass, no gene assigned.
- Undecaprenyl-diphospho-N-acetylmuramoyl--N-acetylglucosamine-L-ala-D-glu-meso-2-6-diaminopimeloyl-D-ala-D-ala + Peptidoglycan polymer (n-1 subunits) -> Bactoprenyl diphosphate + Peptidoglycan polymer (n subunits) in the cytosol_0. Peptidoglycan subunit synthesis, encoded by unknown gene.
- H2O + gly-asp-L <-> Glycine + L-Aspartate in the cytosol_0. aminopeptidase (EC 3.4.13.18), encoded by ((kb|g.1678.peg.1270) or (kb|g.1678.peg.418)) or ((kb|g.1678.peg.194) or (kb|g.1678.peg.1703)).
- H2O + Gly-Cys <-> Glycine + L-Cysteine in the cytosol_0. Gly-Cys aminopeptidase (EC 3.4.11.2), encoded by ((kb|g.1678.peg.1270) or (kb|g.1678.peg.418)) or ((kb|g.1678.peg.194) or (kb|g.1678.peg.1703)).
- H2O + gly-asn-L <-> Glycine + L-Asparagine in the cytosol_0. aminopeptidase, encoded by ((kb|g.1678.peg.1270) or (kb|g.1678.peg.418)) or ((kb|g.1678.peg.194) or (kb|g.1678.peg.1703)).
- H2O + Gly-Leu <-> Glycine + L-Leucine in the cytosol_0. Gly-Leu aminopeptidase (EC 3.4.11.2), encoded by ((kb|g.1678.peg.1270) or (kb|g.1678.peg.418)) or ((kb|g.1678.peg.194) or (kb|g.1678.peg.1703)).
- H2O + L-alanylglycine <-> Glycine + L-Alanine in the cytosol_0. aminopeptidase (EC 3.4.13.18), encoded by ((kb|g.1678.peg.1270) or (kb|g.1678.peg.418)) or ((kb|g.1678.peg.194) or (kb|g.1678.peg.1703)).
- H2O + Gly-Gln <-> Glycine + L-Glutamine in the cytosol_0. aminopeptidase (EC 3.4.13.18), encoded by ((kb|g.1678.peg.1270) or (kb|g.1678.peg.418)) or ((kb|g.1678.peg.194) or (kb|g.1678.peg.1703)).
- H2O + Gly-Phe <-> Glycine + L-Phenylalanine in the cytosol_0. Gly-Phe aminopeptidase (EC 3.4.11.2), encoded by ((kb|g.1678.peg.1270) or (kb|g.1678.peg.418)) or ((kb|g.1678.peg.194) or (kb|g.1678.peg.1703)).
- H2O + Gly-Tyr <-> Glycine + L-Tyrosine in the cytosol_0. Gly-Try aminopeptidase (EC 3.4.11.2), encoded by ((kb|g.1678.peg.1270) or (kb|g.1678.peg.418)) or ((kb|g.1678.peg.194) or (kb|g.1678.peg.1703)).
- H2O + Gly-Met <-> Glycine + L-Methionine in the cytosol_0. aminopeptidase (EC 3.4.13.18), encoded by ((kb|g.1678.peg.1270) or (kb|g.1678.peg.418)) or ((kb|g.1678.peg.194) or (kb|g.1678.peg.1703)).
- ATP + L-Tyrosine + L-Cysteine + 1-deoxy-D-xylulose5-phosphate -> H2O + CO2 + PPi + AMP + L-Alanine + 4-Methyl-5--2-phosphoethyl-thiazole + 4-Hydroxy-benzylalcohol in the cytosol_0. thiazole phosphate synthesis, encoded by (kb|g.1678.peg.43) and (kb|g.1678.peg.828) and unknown gene and ((kb|g.1678.peg.618) or (kb|g.1678.peg.1503)) and unknown genes.
- H2O + ala-L-asp-L <-> L-Alanine + L-Aspartate in the cytosol_0. aminopeptidase (EC 3.4.13.18), encoded by ((kb|g.1678.peg.1270) or (kb|g.1678.peg.418)) or ((kb|g.1678.peg.194) or (kb|g.1678.peg.1703)).
- H2O + Ala-His <-> L-Alanine + L-Histidine in the cytosol_0. aminopeptidase (EC 3.4.13.18), encoded by ((kb|g.1678.peg.1270) or (kb|g.1678.peg.418)) or ((kb|g.1678.peg.194) or (kb|g.1678.peg.1703)).
- H2O + Ala-Gln <-> L-Alanine + L-Glutamine in the cytosol_0. aminopeptidase (EC 3.4.13.18), encoded by ((kb|g.1678.peg.1270) or (kb|g.1678.peg.418)) or ((kb|g.1678.peg.194) or (kb|g.1678.peg.1703)).
- H2O + LACT <-> D-Glucose + Galactose in the cytosol_0. Lactose galactohydrolase (EC 3.2.1.108, 3.2.1.23), encoded by (kb|g.1678.peg.642) or (kb|g.1678.peg.617) or (kb|g.1678.peg.588) or (kb|g.1678.peg.744) or (kb|g.1678.peg.2127) or (kb|g.1678.peg.1638) or (kb|g.1678.peg.2481) or (kb|g.1678.peg.2938) or (kb|g.1678.peg.1491) or (kb|g.1678.peg.1622) or (kb|g.1678.peg.2009) or (kb|g.1678.peg.424).
- Maltose + Maltohexaose <-> D-Glucose + Maltoheptaose in the cytosol_0. Amylomaltase (maltohexaose) (EC 2.4.1.25), encoded by kb|g.1678.peg.2083.
- H2O + alpha-Methyl-D-glucoside <-> D-Glucose + Methanol in the cytosol_0. beta-glucosidase (methyl-alpha-D-glucoside) (EC 3.2.1.21), encoded by (kb|g.1678.peg.3116) or (kb|g.1678.peg.1913) or (kb|g.1678.peg.1514) or (kb|g.1678.peg.812) or (kb|g.1678.peg.745) or (kb|g.1678.peg.1547) or (kb|g.1678.peg.1573) or (kb|g.1678.peg.2136) or (kb|g.1678.peg.2836) or (kb|g.1678.peg.3636) or (kb|g.1678.peg.627).
- D-Glucose <-> D-Fructose in the cytosol_0. xylose isomerase (EC 5.3.1.5), encoded by kb|g.1678.peg.144.
- ATP + D-Fructose <-> ADP + D-fructose-6-phosphate in the cytosol_0. ATP:D-fructose 6-phosphotransferase (EC 2.7.1.1, 2.7.1.4), encoded by (kb|g.1678.peg.2138) or (kb|g.1678.peg.817).
- PPi + D-fructose-6-phosphate <-> Phosphate + H+ + D-fructose-1,6-bisphosphate in the cytosol_0. Pyrophosphate:D-fructose-6-phosphate 1-phosphotransferase (EC 2.7.1.90), encoded by kb|g.1678.peg.2771.
- D-glucose-6-phosphate <-> D-fructose-6-phosphate in the cytosol_0. D-Glucose-6-phosphate ketol-isomerase (EC 5.3.1.9), encoded by kb|g.1678.peg.261.
- D-mannose-6-phosphate <-> D-fructose-6-phosphate in the cytosol_0. D-Mannose-6-phosphate ketol-isomerase (EC 5.3.1.8), encoded by kb|g.1678.peg.3747.
- H2O + beta-Methylglucoside <-> D-Glucose + Methanol in the cytosol_0. beta-glucosidase (EC 3.2.1.21), encoded by (kb|g.1678.peg.3116) or (kb|g.1678.peg.1913) or (kb|g.1678.peg.1514) or (kb|g.1678.peg.812) or (kb|g.1678.peg.745) or (kb|g.1678.peg.1547) or (kb|g.1678.peg.1573) or (kb|g.1678.peg.2136) or (kb|g.1678.peg.2836) or (kb|g.1678.peg.3636) or (kb|g.1678.peg.627).
- H2O [cytosol_0] + ATP [cytosol_0] + 2 Citrate [extracellular_0] + fe3 [extracellular_0] -> ADP [cytosol_0] + Phosphate [cytosol_0] + H+ [cytosol_0] + 2 Citrate [cytosol_0] + fe3 [cytosol_0]. iron (III) dicitrate transport via ABC system, encoded by kb|g.1678.peg.971.
- Citrate <-> Isocitrate in the cytosol_0. citrate hydro-lyase (EC 4.2.1.3), encoded by unknown genes and (kb|g.1678.peg.3610).
- ATP + H2CO3 + AIR -> ADP + Phosphate + H+ + 5'-Phosphoribosyl-4-carboxy-5-aminoimidazole in the cytosol_0. NCAIR synthetase and NCAIR mutase, encoded by (kb|g.1678.peg.2595) and unknown gene.
- 6-methyl-3-hydroxy-heptanoyl-ACP <-> H2O + 6-methyl-trans-hept-2-enoyl-ACP in the cytosol_0. 6-methyl-3-hydroxy-heptanoyl-ACP hydro-lyase (EC 4.2.1.0), encoded by kb|g.1678.peg.3187.
- NADH + H+ + 6-methyl-trans-hept-2-enoyl-ACP -> NAD + 6-methyl-heptanoyl-ACP in the cytosol_0. 6-methyl-trans-hept-2-enoyl-ACP:NAD+ oxidoreductase (A-specific) (EC 1.3.1.0), encoded by kb|g.1678.peg.2228.
- H+ + Malonyl-acyl-carrierprotein- + 6-methyl-heptanoyl-ACP -> CO2 + ACP + 8-methyl-3-oxo-nonanoyl-ACP in the cytosol_0. 6-methyl-heptanoyl-ACP:malonyl-[acyl-carrier-protein] C-acyltransferase (decarboxylating) (EC 2.3.1.0), encoded by (kb|g.1678.peg.3649) and (kb|g.1678.peg.793).
- Isobutyryl-CoA + ACP <-> CoA + isobutyryl-ACP in the cytosol_0. 2-methylpropionyl-CoA:[acyl-carrier-protein] transferase (EC 2.3.1.0), encoded by kb|g.1678.peg.872.
- H+ + Malonyl-acyl-carrierprotein- + isobutyryl-ACP -> CO2 + ACP + 4-methyl-3-oxo-pentanoyl-ACP in the cytosol_0. 2-methylpropionyl-ACP:malonyl-[acyl-carrier-protein] C-acyltransferase (decarboxylating) (EC 2.3.1.0), encoded by (kb|g.1678.peg.3649) and (kb|g.1678.peg.793).
- CoA + 13-methyl-tetra-decanoyl-ACP <-> fa3coa + ACP in the cytosol_0. 13-methyl-tetra-decanoyl-ACP:[acyl-carrier-protein] transferase (EC 2.3.1.0), encoded by kb|g.1678.peg.872.
- fa3coa + 1-isopentadecanoyl-sn-glycerol 3-phosphate -> CoA + 1,2-diisopentadecanoyl-sn-glycerol 3-phosphate in the cytosol_0. isopentadecanoyl-1-acylglycerol-3-phosphate O-acyltransferase (EC 2.3.1.51), encoded by kb|g.1678.peg.3739.
- ATP + 1,2-Diisopentadecanoyl-sn-glycerol <-> ADP + 1,2-diisopentadecanoyl-sn-glycerol 3-phosphate in the cytosol_0. isopentadecanoyl-Diacylglycerol kinase (EC 2.7.1.107), encoded by kb|g.1678.peg.143.
- CTP + 1,2-diisopentadecanoyl-sn-glycerol 3-phosphate <-> PPi + CDP-1,2-diisopentadecanoylglycerol in the cytosol_0. isopentadecanoyl-phosphatidate cytidylyltransferase (EC 2.7.7.41), encoded by kb|g.1678.peg.2967.
- L-Serine + CDP-1,2-diisopentadecanoylglycerol -> CMP + H+ + Diisopentadecanoylphosphatidylserine in the cytosol_0. isopentadecanoyl-CDPdiacylglycerol-serine O-phosphatidyltransferase (EC 2.7.8.8), encoded by kb|g.1678.peg.1878.
- 2 H+ + Diisopentadecanoylphosphatidylserine <-> CO2 + Diisopentadecanoylphosphatidylethanolamine in the cytosol_0. isopentadecanoyl-phosphatidylserine decarboxylase (EC 4.1.1.65), encoded by kb|g.1678.peg.1000.
- Glycerol-3-phosphate + CDP-1,2-diisopentadecanoylglycerol <-> CMP + Diisopentadecanoylphosphatidylglycerophosphate in the cytosol_0. isopentadecanoyl-CDPdiacylglycerol:sn-glycerol-3-phosphate 3-phosphatidyltransferase (EC 2.7.8.5), encoded by kb|g.1678.peg.165.
- H2O + Diisopentadecanoylphosphatidylglycerophosphate -> Phosphate + H+ + Diisopentadecanoylphosphatidylglycerol in the cytosol_0. isopentadecanoyl-Phosphatidylglycerophosphate phosphohydrolase (EC 3.1.3.27), encoded by kb|g.1678.peg.379.
- 2 Diisopentadecanoylphosphatidylglycerol <-> Glycerol + Isopentadecanoylcardiolipin (B. subtilis) in the cytosol_0. isopentadecanoyl-cardiolipin synthase, encoded by (kb|g.1678.peg.933) or (kb|g.1678.peg.1837).
- 2 Phosphatidylglycerol dihexadecanoyl <-> Glycerol + Palmitoylcardiolipin (B. subtilis) in the cytosol_0. palmitoyl-cardiolipin synthase, encoded by (kb|g.1678.peg.933) or (kb|g.1678.peg.1837).
- 2 Diisoheptadecanoylphosphatidylglycerol <-> Glycerol + Isoheptadecanoylcardiolipin (B. subtilis) in the cytosol_0. isoheptadecanoyl-cardiolipin synthase, encoded by (kb|g.1678.peg.933) or (kb|g.1678.peg.1837).
- 2 Dianteisoheptadecanoylphosphatidylglycerol <-> Glycerol + Anteisoheptadecanoylcardiolipin (B. subtilis) in the cytosol_0. anteisoheptadecanoyl-cardiolipin synthase, encoded by (kb|g.1678.peg.933) or (kb|g.1678.peg.1837).
- 2 Dianteisopentadecanoylphosphatidylglycerol <-> Glycerol + Anteisopentadecanoylcardiolipin (B. subtilis) in the cytosol_0. anteisopentadecanoyl-cardiolipin synthase, encoded by (kb|g.1678.peg.933) or (kb|g.1678.peg.1837).
- 2 Phosphatidylglycerol ditetradecanoyl <-> Glycerol + Myristoylcardiolipin (B. subtilis) in the cytosol_0. myristoyl-cardiolipin synthase, encoded by (kb|g.1678.peg.933) or (kb|g.1678.peg.1837).
- 2 Diisohexadecanoylphosphatidylglycerol <-> Glycerol + Isohexadecanoylcardiolipin (B. subtilis) in the cytosol_0. isohexadecanoyl-cardiolipin synthase, encoded by (kb|g.1678.peg.933) or (kb|g.1678.peg.1837).
- 2 Diisotetradecanoylphosphatidylglycerol <-> Glycerol + Isotetradecanoylcardiolipin (B. subtilis) in the cytosol_0. isotetradecanoyl-cardiolipin synthase, encoded by (kb|g.1678.peg.933) or (kb|g.1678.peg.1837).
- 2 Phosphatidylglycerol dioctadecanoyl <-> Glycerol + Stearoylcardiolipin (B. subtilis) in the cytosol_0. stearoyl-cardiolipin synthase, encoded by (kb|g.1678.peg.933) or (kb|g.1678.peg.1837).
- Dodecanoyl-ACP + 1-dodecanoyl-sn-glycerol 3-phosphate <-> ACP + 1,2-didodecanoyl-sn-glycerol 3-phosphate in the cytosol_0. 1-tetradecanoyl-sn-glycerol 3-phosphate O-acyltransferase (n-C12:0) (EC 2.3.1.51), encoded by kb|g.1678.peg.3739.
- CoA + 14-methyl-hexa-decanoyl-ACP <-> fa12coa + ACP in the cytosol_0. 14-methyl-hexa-decanoyl-ACP:[acyl-carrier-protein] transferase (EC 2.3.1.0), encoded by kb|g.1678.peg.872.
- fa12coa + 1-anteisoheptadecanoyl-sn-glycerol 3-phosphate -> CoA + 1,2-dianteisoheptadecanoyl-sn-glycerol 3-phosphate in the cytosol_0. anteisoheptadecanoyl-1-acylglycerol-3-phosphate O-acyltransferase (EC 2.3.1.51), encoded by kb|g.1678.peg.3739.
- CTP + 1,2-dianteisoheptadecanoyl-sn-glycerol 3-phosphate <-> PPi + CDP-1,2-dianteisoheptadecanoylglycerol in the cytosol_0. anteisoheptadecanoyl-phosphatidate cytidylyltransferase (EC 2.7.7.41), encoded by kb|g.1678.peg.2967.
- L-Serine + CDP-1,2-dianteisoheptadecanoylglycerol -> CMP + H+ + Dianteisoheptadecanoylphosphatidylserine in the cytosol_0. anteisoheptadecanoyl-CDPdiacylglycerol-serine O-phosphatidyltransferase (EC 2.7.8.8), encoded by kb|g.1678.peg.1878.
- 2 H+ + Dianteisoheptadecanoylphosphatidylserine <-> CO2 + Dianteisoheptadecanoylphosphatidylethanolamine in the cytosol_0. anteisoheptadecanoyl-phosphatidylserine decarboxylase (EC 4.1.1.65), encoded by kb|g.1678.peg.1000.
- Glycerol-3-phosphate + CDP-1,2-dianteisoheptadecanoylglycerol <-> CMP + Dianteisoheptadecanoylphosphatidylglycerophosphate in the cytosol_0. anteisoheptadecanoyl-CDPdiacylglycerol:sn-glycerol-3-phosphate 3-phosphatidyltransferase (EC 2.7.8.5), encoded by kb|g.1678.peg.165.
- H2O + Dianteisoheptadecanoylphosphatidylglycerophosphate -> Phosphate + H+ + Dianteisoheptadecanoylphosphatidylglycerol in the cytosol_0. anteisoheptadecanoyl-Phosphatidylglycerophosphate phosphohydrolase (EC 3.1.3.27), encoded by kb|g.1678.peg.379.
- ATP + 1,2-Dianteisoheptadecanoyl-sn-glycerol <-> ADP + 1,2-dianteisoheptadecanoyl-sn-glycerol 3-phosphate in the cytosol_0. anteisoheptadecanoyl-Diacylglycerol kinase (EC 2.7.1.107), encoded by kb|g.1678.peg.143.
- Glycerol-3-phosphate + fa12coa -> CoA + 1-anteisoheptadecanoyl-sn-glycerol 3-phosphate in the cytosol_0. anteisoheptadecanoyl-glycerol-3-phosphate O-acyltransferase (EC 2.3.1.15), encoded by unknown gene.
- CoA + Octodecanoyl-ACP <-> strcoa + ACP in the cytosol_0. stearyl-ACP:[acyl-carrier-protein] transferase (EC 2.3.1.3), encoded by kb|g.1678.peg.872.
- strcoa + 1-octadecanoyl-sn-glycerol 3-phosphate -> CoA + 1,2-dioctadecanoyl-sn-glycerol 3-phosphate in the cytosol_0. stearoyl-1-acylglycerol-3-phosphate O-acyltransferase (EC 2.3.1.51), encoded by kb|g.1678.peg.3739.
- CTP + 1,2-dioctadecanoyl-sn-glycerol 3-phosphate <-> PPi + CDP-1,2-dioctadecanoylglycerol in the cytosol_0. CDP-diacylglycerol synthetase (n-C18:0) (EC 2.7.7.41), encoded by kb|g.1678.peg.2967.
- L-Serine + CDP-1,2-dioctadecanoylglycerol -> CMP + H+ + phosphatidylserine dioctadecanoyl in the cytosol_0. Phosphatidylserine syntase (n-C18:0) (EC 2.7.8.8), encoded by kb|g.1678.peg.1878.
- 2 H+ + phosphatidylserine dioctadecanoyl <-> CO2 + phosphatidylethanolamine dioctadecanoyl in the cytosol_0. Phosphatidylserine decarboxylase (n-C18:0) (EC 4.1.1.65), encoded by kb|g.1678.peg.1000.
- Glycerol-3-phosphate + CDP-1,2-dioctadecanoylglycerol <-> CMP + Phosphatidylglycerophosphate dioctadecanoyl in the cytosol_0. Phosphatidylglycerol synthase (n-C18:0) (EC 2.7.8.5), encoded by kb|g.1678.peg.165.
- H2O + Phosphatidylglycerophosphate dioctadecanoyl -> Phosphate + H+ + Phosphatidylglycerol dioctadecanoyl in the cytosol_0. phosphatidylglycerol phosphate phosphatase (n-C18:0) (EC 3.1.3.27), encoded by kb|g.1678.peg.379.
- ATP + 1,2-Diacyl-sn-glycerol dioctadecanoyl <-> ADP + 1,2-dioctadecanoyl-sn-glycerol 3-phosphate in the cytosol_0. diacylglycerol kinase (n-C18:0) (EC 2.7.1.107), encoded by kb|g.1678.peg.143.
- Isovaleryl-CoA + ACP <-> CoA + isovaleryl-ACP in the cytosol_0. 3-methylbutanoyl-CoA:[acyl-carrier-protein] transferase (EC 2.3.1.0), encoded by kb|g.1678.peg.872.
- H+ + Malonyl-acyl-carrierprotein- + isovaleryl-ACP -> CO2 + ACP + 5-methyl-3-oxo-hexanoyl-ACP in the cytosol_0. 3-methylbutanoyl-ACP:malonyl-[acyl-carrier-protein] C-acyltransferase (decarboxylating) (EC 2.3.1.0), encoded by (kb|g.1678.peg.3649) and (kb|g.1678.peg.793).
- CoA + 14-methyl-pentadecanoyl-ACP <-> fa6coa + ACP in the cytosol_0. 14-methyl-pentadecanoyl-ACP:[acyl-carrier-protein] transferase (EC 2.3.1.0), encoded by kb|g.1678.peg.872.
- fa6coa + 1-isohexadecanoyl-sn-glycerol 3-phosphate -> CoA + 1,2-diisohexadecanoyl-sn-glycerol 3-phosphate in the cytosol_0. isohexadecanoyl-1-acylglycerol-3-phosphate O-acyltransferase (EC 2.3.1.51), encoded by kb|g.1678.peg.3739.
- CTP + 1,2-diisohexadecanoyl-sn-glycerol 3-phosphate <-> PPi + CDP-1,2-diisohexadecanoylglycerol in the cytosol_0. isohexadecanoyl-phosphatidate cytidylyltransferase (EC 2.7.7.41), encoded by kb|g.1678.peg.2967.
- Glycerol-3-phosphate + CDP-1,2-diisohexadecanoylglycerol <-> CMP + Diisohexadecanoylphosphatidylglycerophosphate in the cytosol_0. isohexadecanoyl-CDPdiacylglycerol:sn-glycerol-3-phosphate 3-phosphatidyltransferase (EC 2.7.8.5), encoded by kb|g.1678.peg.165.
- H2O + Diisohexadecanoylphosphatidylglycerophosphate -> Phosphate + H+ + Diisohexadecanoylphosphatidylglycerol in the cytosol_0. isohexadecanoyl-Phosphatidylglycerophosphate phosphohydrolase (EC 3.1.3.27), encoded by kb|g.1678.peg.379.
- L-Serine + CDP-1,2-diisohexadecanoylglycerol -> CMP + H+ + Diisohexadecanoylphosphatidylserine in the cytosol_0. isohexadecanoyl-CDPdiacylglycerol-serine O-phosphatidyltransferase (EC 2.7.8.8), encoded by kb|g.1678.peg.1878.
- 2 H+ + Diisohexadecanoylphosphatidylserine <-> CO2 + Diisohexadecanoylphosphatidylethanolamine in the cytosol_0. isohexadecanoyl-phosphatidylserine decarboxylase (EC 4.1.1.65), encoded by kb|g.1678.peg.1000.
- ATP + 1,2-Diisohexadecanoyl-sn-glycerol <-> ADP + 1,2-diisohexadecanoyl-sn-glycerol 3-phosphate in the cytosol_0. isohexadecanoyl-Diacylglycerol kinase (EC 2.7.1.107), encoded by kb|g.1678.peg.143.
- CoA + 12-methyl-tridecanoyl-ACP <-> fa1coa + ACP in the cytosol_0. 12-methyl-tridecanoyl-ACP:[acyl-carrier-protein] transferase (EC 2.3.1.0), encoded by kb|g.1678.peg.872.
- fa1coa + 1-isotetradecanoyl-sn-glycerol 3-phosphate -> CoA + 1,2-diisotetradecanoyl-sn-glycerol 3-phosphate in the cytosol_0. isotetradecanoyl-1-acylglycerol-3-phosphate O-acyltransferase (EC 2.3.1.51), encoded by kb|g.1678.peg.3739.
- ATP + 1,2-Diisotetradecanoyl-sn-glycerol <-> ADP + 1,2-diisotetradecanoyl-sn-glycerol 3-phosphate in the cytosol_0. isotetradecanoyl-Diacylglycerol kinase (EC 2.7.1.107), encoded by kb|g.1678.peg.143.
- CTP + 1,2-diisotetradecanoyl-sn-glycerol 3-phosphate <-> PPi + CDP-1,2-diisotetradecanoylglycerol in the cytosol_0. isotetradecanoyl-phosphatidate cytidylyltransferase (EC 2.7.7.41), encoded by kb|g.1678.peg.2967.
- Glycerol-3-phosphate + CDP-1,2-diisotetradecanoylglycerol <-> CMP + Diisotetradecanoylphosphatidylglycerophosphate in the cytosol_0. isotetradecanoyl-CDPdiacylglycerol:sn-glycerol-3-phosphate 3-phosphatidyltransferase (EC 2.7.8.5), encoded by kb|g.1678.peg.165.
- H2O + Diisotetradecanoylphosphatidylglycerophosphate -> Phosphate + H+ + Diisotetradecanoylphosphatidylglycerol in the cytosol_0. isotetradecanoyl-Phosphatidylglycerophosphate phosphohydrolase (EC 3.1.3.27), encoded by kb|g.1678.peg.379.
- L-Serine + CDP-1,2-diisotetradecanoylglycerol -> CMP + H+ + Diisotetradecanoylphosphatidylserine in the cytosol_0. isotetradecanoyl-CDPdiacylglycerol-serine O-phosphatidyltransferase (EC 2.7.8.8), encoded by kb|g.1678.peg.1878.
- 2 H+ + Diisotetradecanoylphosphatidylserine <-> CO2 + Diisotetradecanoylphosphatidylethanolamine in the cytosol_0. isotetradecanoyl-phosphatidylserine decarboxylase (EC 4.1.1.65), encoded by kb|g.1678.peg.1000.
- CoA + 12-methyl-tetra-decanoyl-ACP <-> fa4coa + ACP in the cytosol_0. 12-methyl-tetra-decanoyl-ACP:[acyl-carrier-protein] transferase (EC 2.3.1.0), encoded by kb|g.1678.peg.872.
- fa4coa + 1-anteisopentadecanoyl-sn-glycerol 3-phosphate -> CoA + 1,2-dianteisopentadecanoyl-sn-glycerol 3-phosphate in the cytosol_0. anteisopentadecanoyl-1-acylglycerol-3-phosphate O-acyltransferase (EC 2.3.1.51), encoded by kb|g.1678.peg.3739.
- ATP + 1,2-Dianteisopentadecanoyl-sn-glycerol <-> ADP + 1,2-dianteisopentadecanoyl-sn-glycerol 3-phosphate in the cytosol_0. anteisopentadecanoyl-Diacylglycerol kinase (EC 2.7.1.107), encoded by kb|g.1678.peg.143.
- CTP + 1,2-dianteisopentadecanoyl-sn-glycerol 3-phosphate <-> PPi + CDP-1,2-dianteisopentadecanoylglycerol in the cytosol_0. anteisopentadecanoyl-phosphatidate cytidylyltransferase (EC 2.7.7.41), encoded by kb|g.1678.peg.2967.
- L-Serine + CDP-1,2-dianteisopentadecanoylglycerol -> CMP + H+ + Dianteisopentadecanoylphosphatidylserine in the cytosol_0. anteisopentadecanoyl-CDPdiacylglycerol-serine O-phosphatidyltransferase (EC 2.7.8.8), encoded by kb|g.1678.peg.1878.
- 2 H+ + Dianteisopentadecanoylphosphatidylserine <-> CO2 + Dianteisopentadecanoylphosphatidylethanolamine in the cytosol_0. anteisopentadecanoyl-phosphatidylserine decarboxylase (EC 4.1.1.65), encoded by kb|g.1678.peg.1000.
- Glycerol-3-phosphate + CDP-1,2-dianteisopentadecanoylglycerol <-> CMP + Dianteisopentadecanoylphosphatidylglycerophosphate in the cytosol_0. anteisopentadecanoyl-CDPdiacylglycerol:sn-glycerol-3-phosphate 3-phosphatidyltransferase (EC 2.7.8.5), encoded by kb|g.1678.peg.165.
- H2O + Dianteisopentadecanoylphosphatidylglycerophosphate -> Phosphate + H+ + Dianteisopentadecanoylphosphatidylglycerol in the cytosol_0. anteisopentadecanoyl-Phosphatidylglycerophosphate phosphohydrolase (EC 3.1.3.27), encoded by kb|g.1678.peg.379.
- 2-Methylbutyryl-CoA + ACP <-> CoA + 2-methylbutyryl-ACP in the cytosol_0. 2-methylbutanoyl-CoA:[acyl-carrier-protein] transferase (EC 2.3.1.0), encoded by kb|g.1678.peg.872.
- H+ + Malonyl-acyl-carrierprotein- + 2-methylbutyryl-ACP -> CO2 + ACP + 4-methyl-3-oxo-hexanoyl-ACP in the cytosol_0. 4-methyl-3-oxo-hexanoyl-ACP:malonyl-[acyl-carrier-protein] C-acyltransferase (decarboxylating) (EC 2.3.1.0), encoded by (kb|g.1678.peg.3649) and (kb|g.1678.peg.793).
- CoA + Myristoyl-ACP <-> Myristoyl-CoA + ACP in the cytosol_0. tetradecanoyl-ACP:[acyl-carrier-protein] transferase, encoded by kb|g.1678.peg.872.
- Myristoyl-CoA + 1-tetradecanoyl-sn-glycerol 3-phosphate -> CoA + 1,2-ditetradecanoyl-sn-glycerol 3-phosphate in the cytosol_0. myristoyl-1-acylglycerol-3-phosphate O-acyltransferase (EC 2.3.1.51), encoded by kb|g.1678.peg.3739.
- ATP + 1,2-Diacyl-sn-glycerol ditetradecanoyl <-> ADP + 1,2-ditetradecanoyl-sn-glycerol 3-phosphate in the cytosol_0. diacylglycerol kinase (n-C14:0) (EC 2.7.1.107), encoded by kb|g.1678.peg.143.
- CTP + 1,2-ditetradecanoyl-sn-glycerol 3-phosphate <-> PPi + CDP-1,2-ditetradecanoylglycerol in the cytosol_0. CDP-diacylglycerol synthetase (n-C14:0) (EC 2.7.7.41), encoded by kb|g.1678.peg.2967.
- L-Serine + CDP-1,2-ditetradecanoylglycerol -> CMP + H+ + phosphatidylserine ditetradecanoyl in the cytosol_0. Phosphatidylserine syntase (n-C14:0) (EC 2.7.8.8), encoded by kb|g.1678.peg.1878.
- 2 H+ + phosphatidylserine ditetradecanoyl <-> CO2 + phosphatidylethanolamine ditetradecanoyl in the cytosol_0. Phosphatidylserine decarboxylase (n-C14:0) (EC 4.1.1.65), encoded by kb|g.1678.peg.1000.
- Glycerol-3-phosphate + CDP-1,2-ditetradecanoylglycerol <-> CMP + Phosphatidylglycerophosphate ditetradecanoyl in the cytosol_0. Phosphatidylglycerol synthase (n-C14:0) (EC 2.7.8.5), encoded by kb|g.1678.peg.165.
- H2O + Phosphatidylglycerophosphate ditetradecanoyl -> Phosphate + H+ + Phosphatidylglycerol ditetradecanoyl in the cytosol_0. phosphatidylglycerol phosphate phosphatase (n-C14:0) (EC 3.1.3.27), encoded by kb|g.1678.peg.379.
- CoA + 15-methyl-hexa-decanoyl-ACP <-> fa11coa + ACP in the cytosol_0. 15-methyl-hexa-decanoyl-ACP:[acyl-carrier-protein] transferase (EC 2.3.1.0), encoded by kb|g.1678.peg.872.
- fa11coa + 1-isoheptadecanoyl-sn-glycerol 3-phosphate -> CoA + 1,2-diisoheptadecanoyl-sn-glycerol 3-phosphate in the cytosol_0. isoheptadecanoyl-1-acylglycerol-3-phosphate O-acyltransferase (EC 2.3.1.51), encoded by kb|g.1678.peg.3739.
- ATP + 1,2-Diisoheptadecanoyl-sn-glycerol <-> ADP + 1,2-diisoheptadecanoyl-sn-glycerol 3-phosphate in the cytosol_0. isoheptadecanoyl-Diacylglycerol kinase (EC 2.7.1.107), encoded by kb|g.1678.peg.143.
- CTP + 1,2-diisoheptadecanoyl-sn-glycerol 3-phosphate <-> PPi + CDP-1,2-diisoheptadecanoylglycerol in the cytosol_0. isoheptadecanoyl-phosphatidate cytidylyltransferase (EC 2.7.7.41), encoded by kb|g.1678.peg.2967.
- Glycerol-3-phosphate + CDP-1,2-diisoheptadecanoylglycerol <-> CMP + Diisoheptadecanoylphosphatidylglycerophosphate in the cytosol_0. isoheptadecanoyl-CDPdiacylglycerol:sn-glycerol-3-phosphate 3-phosphatidyltransferase (EC 2.7.8.5), encoded by kb|g.1678.peg.165.
- H2O + Diisoheptadecanoylphosphatidylglycerophosphate -> Phosphate + H+ + Diisoheptadecanoylphosphatidylglycerol in the cytosol_0. isoheptadecanoyl-Phosphatidylglycerophosphate phosphohydrolase (EC 3.1.3.27), encoded by kb|g.1678.peg.379.
- L-Serine + CDP-1,2-diisoheptadecanoylglycerol -> CMP + H+ + Diisoheptadecanoylphosphatidylserine in the cytosol_0. isoheptadecanoyl-CDPdiacylglycerol-serine O-phosphatidyltransferase (EC 2.7.8.8), encoded by kb|g.1678.peg.1878.
- 2 H+ + Diisoheptadecanoylphosphatidylserine <-> CO2 + Diisoheptadecanoylphosphatidylethanolamine in the cytosol_0. isoheptadecanoyl-phosphatidylserine decarboxylase (EC 4.1.1.65), encoded by kb|g.1678.peg.1000.
- Glycerol-3-phosphate + fa11coa -> CoA + 1-isoheptadecanoyl-sn-glycerol 3-phosphate in the cytosol_0. isoheptadecanoyl-glycerol-3-phosphate O-acyltransferase (EC 2.3.1.15), encoded by unknown gene.
- NADPH + H+ + 4-methyl-3-oxo-hexanoyl-ACP -> NADP + 4-methyl-3-hydroxy-hexanoyl-ACP in the cytosol_0. 4-methyl-3-oxo-hexanoyl-ACP:NADP+ oxidoreductase (EC 1.1.1.0), encoded by unknown gene.
- 4-methyl-3-hydroxy-hexanoyl-ACP <-> H2O + 4-methyl-trans-hex-2-enoyl-ACP in the cytosol_0. 4-methyl-3-hydroxy-hexanoyl-ACP hydro-lyase (EC 4.2.1.0), encoded by kb|g.1678.peg.3187.
- NADH + H+ + 4-methyl-trans-hex-2-enoyl-ACP -> NAD + 4-methyl-hexanoyl-ACP in the cytosol_0. 4-methyl-trans-hex-2-enoyl-ACP:NAD+ oxidoreductase (A-specific) (EC 1.3.1.0), encoded by kb|g.1678.peg.2228.
- H+ + Malonyl-acyl-carrierprotein- + 4-methyl-hexanoyl-ACP -> CO2 + ACP + 6-methyl-3-oxo-octanoyl-ACP in the cytosol_0. 4-methyl-hexanoyl-ACP:malonyl-[acyl-carrier-protein] C-acyltransferase (decarboxylating) (EC 2.3.1.0), encoded by (kb|g.1678.peg.3649) and (kb|g.1678.peg.793).
- NADPH + H+ + 6-methyl-3-oxo-octanoyl-ACP -> NADP + 6-methyl-3-hydroxy-octanoyl-ACP in the cytosol_0. 6-methyl-3-oxo-octanoyl-ACP:NADP+ oxidoreductase (EC 1.1.1.0), encoded by unknown gene.
- 6-methyl-3-hydroxy-octanoyl-ACP <-> H2O + 6-methyl-trans-oct-2-enoyl-ACP in the cytosol_0. 6-methyl-3-hydroxy-octanoyl-ACP hydro-lyase (EC 4.2.1.0), encoded by kb|g.1678.peg.3187.
- NADH + H+ + 6-methyl-trans-oct-2-enoyl-ACP -> NAD + 6-methyl-octanoyl-ACP in the cytosol_0. 6-methyl-trans-oct-2-enoyl-ACP:NAD+ oxidoreductase (A-specific) (EC 1.3.1.0), encoded by kb|g.1678.peg.2228.
- H+ + Malonyl-acyl-carrierprotein- + 6-methyl-octanoyl-ACP -> CO2 + ACP + 8-methyl-3-oxo-decanoyl-ACP in the cytosol_0. 6-methyl-octanoyl-ACP:malonyl-[acyl-carrier-protein] C-acyltransferase (decarboxylating) (EC 2.3.1.0), encoded by (kb|g.1678.peg.3649) and (kb|g.1678.peg.793).
- NADPH + H+ + 8-methyl-3-oxo-decanoyl-ACP -> NADP + 8-methyl-3-hydroxy-decanoyl-ACP in the cytosol_0. 8-methyl-3-oxo-decanoyl-ACP:NADP+ oxidoreductase (EC 1.1.1.0), encoded by unknown gene.
- 8-methyl-3-hydroxy-decanoyl-ACP <-> H2O + 8-methyl-trans-dec-2-enoyl-ACP in the cytosol_0. 8-methyl-3-hydroxy-decanoyl-ACP hydro-lyase (EC 4.2.1.0), encoded by kb|g.1678.peg.3187.
- NADH + H+ + 8-methyl-trans-dec-2-enoyl-ACP -> NAD + 8-methyl-decanoyl-ACP in the cytosol_0. 8-methyl-trans-dec-2-enoyl-ACP:NAD+ oxidoreductase (A-specific) (EC 1.3.1.0), encoded by kb|g.1678.peg.2228.
- H+ + Malonyl-acyl-carrierprotein- + 8-methyl-decanoyl-ACP -> CO2 + ACP + 10-methyl-3-oxo-dodecanoyl-ACP in the cytosol_0. 8-methyl-decanoyl-ACP:malonyl-[acyl-carrier-protein] C-acyltransferase (decarboxylating) (EC 2.3.1.0), encoded by (kb|g.1678.peg.3649) and (kb|g.1678.peg.793).
- NADPH + H+ + 10-methyl-3-oxo-dodecanoyl-ACP -> NADP + 10-methyl-3-hydroxy-dodecanoyl-ACP in the cytosol_0. 10-methyl-3-oxo-dodecanoyl-ACP:NADP+ oxidoreductase (EC 1.1.1.0), encoded by unknown gene.
- 10-methyl-3-hydroxy-dodecanoyl-ACP <-> H2O + 10-methyl-trans-dodec-2-enoyl-ACP in the cytosol_0. 10-methyl-3-hydroxy-dodecanoyl-ACP hydro-lyase (EC 4.2.1.0), encoded by kb|g.1678.peg.3187.
- NADH + H+ + 10-methyl-trans-dodec-2-enoyl-ACP -> NAD + 10-methyl-dodecanoyl-ACP in the cytosol_0. 10-methyl-trans-dodec-2-enoyl-ACP:NAD+ oxidoreductase (A-specific) (EC 1.3.1.0), encoded by kb|g.1678.peg.2228.
- H+ + Malonyl-acyl-carrierprotein- + 10-methyl-dodecanoyl-ACP -> CO2 + ACP + 12-methyl-3-oxo-tetra-decanoyl-ACP in the cytosol_0. 10-methyl-dodecanoyl-ACP:malonyl-[acyl-carrier-protein] C-acyltransferase (decarboxylating) (EC 2.3.1.0), encoded by (kb|g.1678.peg.3649) and (kb|g.1678.peg.793).
- NADPH + H+ + 12-methyl-3-oxo-tetra-decanoyl-ACP -> NADP + 12-methyl-3-hydroxy-tetra-decanoyl-ACP in the cytosol_0. 12-methyl-3-oxo-tetra-decanoyl-ACP:NADP+ oxidoreductase (EC 1.1.1.0), encoded by unknown gene.
- 12-methyl-3-hydroxy-tetra-decanoyl-ACP <-> H2O + 12-methyl-trans-tetra-dec-2-enoyl-ACP in the cytosol_0. 12-methyl-3-hydroxy-tetra-decanoyl-ACP hydro-lyase (EC 4.2.1.0), encoded by kb|g.1678.peg.3187.
- NADH + H+ + 12-methyl-trans-tetra-dec-2-enoyl-ACP -> NAD + 12-methyl-tetra-decanoyl-ACP in the cytosol_0. 12-methyl-trans-tetra-dec-2-enoyl-ACP:NAD+ oxidoreductase (A-specific) (EC 1.3.1.0), encoded by kb|g.1678.peg.2228.
- H+ + Malonyl-acyl-carrierprotein- + 12-methyl-tetra-decanoyl-ACP -> CO2 + ACP + 14-methyl-3-oxo-hexa-decanoyl-ACP in the cytosol_0. 12-methyl-tetra-decanoyl-ACP:malonyl-[acyl-carrier-protein] C-acyltransferase (decarboxylating) (EC 2.3.1.0), encoded by (kb|g.1678.peg.3649) and (kb|g.1678.peg.793).
- NADPH + H+ + 14-methyl-3-oxo-hexa-decanoyl-ACP -> NADP + 14-methyl-3-hydroxy-hexa-decanoyl-ACP in the cytosol_0. 14-methyl-3-oxo-hexa-decanoyl-ACP:NADP+ oxidoreductase (EC 1.1.1.0), encoded by unknown gene.
- 14-methyl-3-hydroxy-hexa-decanoyl-ACP <-> H2O + 14-methyl-trans-hexa-dec-2-enoyl-ACP in the cytosol_0. 14-methyl-3-hydroxy-hexa-decanoyl-ACP hydro-lyase (EC 4.2.1.0), encoded by kb|g.1678.peg.3187.
- NADH + H+ + 14-methyl-trans-hexa-dec-2-enoyl-ACP -> NAD + 14-methyl-hexa-decanoyl-ACP in the cytosol_0. 14-methyl-trans-hexa-dec-2-enoyl-ACP:NAD+ oxidoreductase (A-specific) (EC 1.3.1.0), encoded by kb|g.1678.peg.2228.
- NADPH + H+ + 5-methyl-3-oxo-hexanoyl-ACP -> NADP + 5-methyl-3-hydroxy-hexanoyl-ACP in the cytosol_0. 5-methyl-3-oxo-hexanoyl-ACP:NADP+ oxidoreductase (EC 1.1.1.0), encoded by unknown gene.
- 5-methyl-3-hydroxy-hexanoyl-ACP <-> H2O + 5-methyl-trans-hex-2-enoyl-ACP in the cytosol_0. 5-methyl-3-hydroxy-hexanoyl-ACP hydro-lyase (EC 4.2.1.0), encoded by kb|g.1678.peg.3187.
- NADH + H+ + 5-methyl-trans-hex-2-enoyl-ACP -> NAD + 5-methyl-hexanoyl-ACP in the cytosol_0. 5-methyl-trans-hex-2-enoyl-ACP:NAD+ oxidoreductase (A-specific) (EC 1.3.1.0), encoded by kb|g.1678.peg.2228.